Flavonoid, isoflavonoid, and polyphenol metabolism in Helicobacter pylori GAM254Ai
Subsystem of AGORA2 Helicobacter pylori GAM254Ai, a genome-scale metabolic model of Helicobacter pylori GAM254Ai, version 2.01. It holds 12 reactions and 7 genes.
Reactions are grouped by the subsystem they have in other AGORA2 strains.

- Caffeoyl-CoA + Pelargonidin 3,5-di-beta-D-glucoside ⇌ CoA + H+ + Pelargonidin 3-glucoside 5-caffeoylglucoside in the cytoplasm. hydroxycinnamoyl-CoA:anthocyanidin 3,5-diglucoside 5-O-glucoside-6-O-hydroxycinnamoyltransferase, encoded by HMPREF1415_RS03000.
- Caffeoyl-CoA + Delphinidin 3,5-diglucoside ⇌ CoA + Delphinidin 3-glucoside 5-caffoyl-glucoside + H+ in the cytoplasm. hydroxycinnamoyl-CoA:anthocyanidin 3,5-diglucoside 5-O-glucoside-6-O-hydroxycinnamoyltransferase, encoded by HMPREF1415_RS03000.
- 4-coumaroyl-CoA(4-) + Pelargonidin 3,5-di-beta-D-glucoside ⇌ Pelargonidin 3-O-beta-D-glucoside 5-O-(6-coumaroyl-beta-D-glucoside) + CoA in the cytoplasm. hydroxycinnamoyl-CoA:anthocyanidin 3,5-diglucoside 5-O-glucoside-6-O-hydroxycinnamoyltransferase, encoded by HMPREF1415_RS03000.
- 4-coumaroyl-CoA(4-) + Delphinidin 3,5-diglucoside ⇌ Delphinidin 3-O-beta-D-glucoside 5-O-(6-coumaroyl-beta-D-glucoside) + CoA in the cytoplasm. hydroxycinnamoyl-CoA:anthocyanidin 3,5-diglucoside 5-O-glucoside-6-O-hydroxycinnamoyltransferase, encoded by HMPREF1415_RS03000.
- Caffeoyl-CoA + Cyanin ⇌ Cyanidin 3-glucoside 5-caffeoylglucoside + CoA + H+ in the cytoplasm. hydroxycinnamoyl-CoA:anthocyanidin 3,5-diglucoside 5-O-glucoside-6-O-hydroxycinnamoyltransferase, encoded by HMPREF1415_RS03000.
- 4-coumaroyl-CoA(4-) + Cyanin ⇌ Cyanidin 3-O-beta-D-glucoside 5-O-(6-coumaroyl-beta-D-glucoside) + CoA in the cytoplasm. hydroxycinnamoyl-CoA:anthocyanidin 3,5-diglucoside 5-O-glucoside-6-O-hydroxycinnamoyltransferase, encoded by HMPREF1415_RS03000.
- anthranilate + Malonyl-CoA ⇌ CoA + N-Malonylanthranilate in the cytoplasm. Malonyl-CoA:anthranilate N-malonyltransferase, encoded by HMPREF1415_RS04900.
- 16-Methoxy-2,3-dihydro-3-hydroxytabersonine + S-Adenosyl-L-methionine ⇌ S-Adenosyl-L-homocysteine + Deacetoxyvindoline + H+ in the cytoplasm. S-adenosyl-L-methionine:16-methoxy-2,3-dihydro-3-hydroxytabersonine N-methyltransferase, encoded by WP_001951044.1 or HMPREF1415_RS05340.
- S-Adenosyl-L-methionine + Apigenin ⇌ Acacetin + S-Adenosyl-L-homocysteine + H+ in the cytoplasm. S-Adenosyl-L-methionine:5,7,4-trihydroxyflavone 4-O-methyltransferase, encoded by HMPREF1415_RS09895.
- NAD+ + (R)-Mandelate ⇌ Benzoylformate + H+ + NADH in the cytoplasm. (R)-mandelate:NAD+ 2-oxidoreductase, encoded by WP_001951522.1 or HMPREF1415_RS08480.
- H2O + NAD+ + (R)-(+)-Citronellal ⇌ Citronellate + 2 H+ + NADH in the cytoplasm. (R)-(+)-Citronellal:NAD+ Oxidoreductase, encoded by HMPREF1415_RS08480 or WP_001951522.1.
- H2O + NAD+ + (S)-3,7-Dimethyloct-6-enal ⇌ Citronellate + 2 H+ + NADH in the cytoplasm. (S)-(-)-Citronellal:NAD+ Oxidoreductase, encoded by WP_001951522.1 or HMPREF1415_RS08480.

Genes: HMPREF1415_RS03000, HMPREF1415_RS04900, WP_001951044.1, HMPREF1415_RS05340, WP_001951522.1, HMPREF1415_RS08480, HMPREF1415_RS09895